Purine catabolism in an organism or community that the file does not name
Subsystem of Mergem of Model Exported from COBRA Toolbox translated to bigg (mergem v1.1.0) (felipeg210303/GEMcompare), a genome-scale metabolic model of an organism or community that the file does not name. It holds 5 reactions.
The model file names no subsystems; reactions are grouped by the subsystem or pathway that their identifiers have in BiGG, VMH, KEGG or MetaCyc, so a group may be only a fragment of its pathway.

1. Allantoate amidinohydrolase  reversible (ALLTAH)
   Allantoate + H2O <-> (-)-Ureidoglycolate + Urea  (cytoplasm)

2. Adenine phosphoribosyltransferase (R_r0051), EC 2.4.2.7, 2.4.2.8
   Adenine + 5-Phospho-alpha-D-ribose 1-diphosphate -> AMP + Diphosphate  (cytoplasm)

3. Xanthine dehydrogenase (R_XANDp), EC 1.17.1.4
   H2O + Nicotinamide adenine dinucleotide + Xanthine -> H+ + Nicotinamide adenine dinucleotide - reduced + Urate  (cytoplasm)

4. Uricase (EC 1.7.3.3) (URAOX)
   H2O + O2 + Urate <-> 5-Hydroxyisourate + Hydrogen peroxide  (cytoplasm)

5. GMP reductase (r0276)
   GMP + 2 H+ + Nicotinamide adenine dinucleotide phosphate - reduced -> IMP + Nicotinamide adenine dinucleotide phosphate + Ammonium  (cytoplasm)